A KEGG organism pathway
Organism: Martes martes (European pine marten)
The steps and any description are KEGG's general ones. This genome's genes are matched to them by orthology.
Only part of this genome's gene assignments is listed here.

Reactions:
* epsilon-Caprolactone => 6-Hydroxyhexanoic acid. epsilon-Caprolactone + H2O <=> 6-Hydroxyhexanoic acid (R03751, EC 3.1.1.17). Catalysed by gluconolactonase: RGN (308336910).
* 6-Hydroxyhexanoic acid => Adipate semialdehyde. 6-Hydroxyhexanoic acid + NADP+ <=> Adipate semialdehyde + NADPH + H+ (R05231, EC 1.1.1.2). Catalysed by alcohol dehydrogenase (NADP+): AKR1A1 (308341054).

This pathway is Degradation of aromatic compounds - Martes martes (European pine marten).
KEGG pathway mmaq01220
Class: Pathway map

Microorganisms are known to be capable of degrading diverse chemical substances including man-made chemicals in the environment that are mostly aromatic compounds. This diagram illustrates combination patterns of reaction modules for biodegradation of aromatic compounds, consisting of three main types of ring dihydroxylation modules, followed by meta- or ortho-cleavage modules, together with an optional preprocessing module for converting methyl group to carboxyl group on the aromatic ring.
